One subsystem of bin54.mdl (vicru93/Community-scale-metabolic-modelling-in-AD), a genome-scale metabolic model of an organism or community that the file does not name: 9 reactions and 7 genes.
The model file names no subsystems; reactions are grouped by the subsystem or pathway that their identifiers have in BiGG, VMH, KEGG or MetaCyc, so a group may be only a fragment of its pathway.

- D-Ribulose5-phosphate -> Formate + H+ + 3-4-dihydroxy-2-butanone4-phosphate in the cytosol. D-ribulose 5-phosphate formate-lyase (L-3,4-dihydroxybutan-2-one 4-phosphate-forming) (EC 4.1.99.12), encoded by bin54.fa_assembly.RAST.CDS.1730.
- 4--1-D-Ribitylamino-5-aminouracil + 3-4-dihydroxy-2-butanone4-phosphate -> 2 H2O + Phosphate + H+ + 6-7-Dimethyl-8--1-D-ribityllumazine in the cytosol. 5-amino-6-(D-ribitylamino)uracil butanedionetransferase (EC 2.5.1.78), encoded by bin54.fa_assembly.RAST.CDS.2274 and bin54.fa_assembly.RAST.CDS.2274_mRNA.
- H+ + 2 6-7-Dimethyl-8--1-D-ribityllumazine -> Riboflavin + 4--1-D-Ribitylamino-5-aminouracil in the cytosol. 6,7-Dimethyl-8-(1-D-ribityl)lumazine:6,7-dimethyl-8-(1-D-ribityl)lumazine 2,3-butanediyltransferase (EC 2.5.1.9), encoded by bin54.fa_assembly.RAST.CDS.926_mRNA and bin54.fa_assembly.RAST.CDS.926.
- ATP + Riboflavin <-> ADP + FMN + H+ in the cytosol. ATP:riboflavin 5'-phosphotransferase (EC 2.7.1.26), encoded by bin54.fa_assembly.RAST.CDS.2327.
- ATP + FMN -> PPi + FAD in the cytosol. ATP:FMN adenylyltransferase (EC 2.7.7.2), encoded by bin54.fa_assembly.RAST.CDS.2327.
- 3 H2O + GTP -> PPi + Formate + 3 H+ + 2,5-Diamino-6-(5'-phosphoribosylamino)-4-pyrimidineone in the cytosol. GTP 7,8-8,9-dihydrolase (diphosphate-forming) (EC 3.5.4.25), encoded by bin54.fa_assembly.RAST.CDS.1730.
- H2O + H+ + 2,5-Diamino-6-(5'-phosphoribosylamino)-4-pyrimidineone -> NH3 + 5-Amino-6--5-phosphoribosylaminouracil in the cytosol. 2,5-Diamino-6-hydroxy-4-(5-phosphoribosylamino)-pyrimidine 2-aminohydrolase (EC 3.5.4.26), encoded by bin54.fa_assembly.RAST.CDS.1848.
- NADP + 5-Amino-6--5-phosphoribitylaminouracil <-> NADPH + H+ + 5-Amino-6--5-phosphoribosylaminouracil in the cytosol. 5-amino-6-(5-phosphoribitylamino)uracil:NADP+ 1'-oxidoreductase (EC 1.1.1.193), encoded by bin54.fa_assembly.RAST.CDS.1848.
- H2O + H+ + 2,5-diamino-6-ribitylamino-4(3H)-pyrimidinone 5'-phosphate -> NH3 + 5-Amino-6--5-phosphoribitylaminouracil in the cytosol. 2,5-diamino-6-ribitylamino-4(3H)-pyrimidinone 5'-phosphate deaminase (EC 3.5.4.-), encoded by bin54.fa_assembly.RAST.CDS.1848.

Subsystem: Riboflavin metabolism